Chlorocyclohexane and chlorobenzene degradation in Propionibacterium acnes 266
Subsystem of Path2Models BMID000000142828, a genome-scale metabolic model of Propionibacterium acnes 266. It holds 1 reaction and 1 gene.
The model assigns no subsystems; reactions are grouped by the KEGG pathway of their KEGG reaction, so a group may be only a fragment of its pathway. Arrows are two-way because the pipeline did not curate directions.

- H(+) + NADH(2-) + benzene + dioxygen <-> cis-1,2-dihydrobenzene-1,2-diol + NAD(+) in the intracellular. benzene,NADH:oxygene 1,2-oxidoreductase (EC 1.14.12.3), encoded by PAZ_c16350.